1437007.3 (emmamglass/PATHGENN): Fructose and mannose metabolism
Organism: Streptococcus pyogenes STAB902
9 reactions and 16 genes.
The model file names no subsystems; reactions are grouped by the subsystem or pathway that their identifiers have in BiGG, VMH, KEGG or MetaCyc, so a group may be only a fragment of its pathway.
Gene identifiers with a prefix, such as spm:spyM18_1812, appear to be sequence matches in KEGG and can belong to other species.

- beta-D-Mannose + Protein N-pros-phosphohistidine ⇌ D-mannose-6-phosphate + Protein histidine in the cytosol. Protein-N(pai)-phosphohistidine:sugar N(pai)-phosphotransferase (EC 2.7.1.69), encoded by spm:spyM18_1812 or ctyk:CTK_C03120 or spz:M5005_Spy1479 or spz:M5005_Spy0782 or spg:SpyM3_0744 or spg:SpyM3_1512 or spg:SpyM3_0741.
- D-mannose-6-phosphate ⇌ 6-O-phosphonato-beta-D-fructofuranose in the cytosol. D-mannose-6-phosphate aldose-ketose-isomerase (EC 5.3.1.8), encoded by spy:SPy_1810.
- ATP + D-Fructose ⇌ ADP + H+ + 6-O-phosphonato-beta-D-fructofuranose in the cytosol. ATP:D-fructose 6-phosphotransferase (EC 2.7.1.1, 2.7.1.4), encoded by spg:SpyM3_1567.
- D-Mannose1-phosphate ⇌ D-mannose-6-phosphate in the cytosol. D-Mannose 6-phosphate 1,6-phosphomutase (EC 5.4.2.8), encoded by spg:SpyM3_1158.
- D-Fructose + Protein N-pros-phosphohistidine ⇌ D-fructose-1-phosphate + Protein histidine in the cytosol. Protein-N(pai)-phosphohistidine:sugar N(pai)-phosphotransferase (EC 2.7.1.69), encoded by spg:SpyM3_0580 or paet:NCTC13378_01994.
- D-fructose-1-phosphate + ATP ⇌ D-fructose-1,6-bisphosphate + ADP + H+ in the cytosol. Fructose-1-Phosphate Kinase (EC 2.7.1.56), encoded by sps:SPs1275.
- D-fructose-1-phosphate ⇌ D-Glyceraldehyde + Glycerone-phosphate in the cytosol. D-Fructose 1-phosphate D-glyceraldehyde-3-phosphate-lyase (EC 4.1.2.13), encoded by spg:SpyM3_1630.
- D-Mannitol + Protein N-pros-phosphohistidine ⇌ 1-O-phosphonato-D-mannitol + Protein histidine in the cytosol. Protein-N(pai)-phosphohistidine:sugar N(pai)-phosphotransferase (EC 2.7.1.69), encoded by dat:HRM2_08670.
- D-Allose 6-phosphate ⇌ Allulose 6-phosphate in the cytosol. D-Allose-6-Phosphate Aldose-Ketose-Isomerase (EC 5.3.1.-), encoded by sacz:AOT14_00350.